Phenylalanine, tyrosine and tryptophan biosynthesis in Prevotella disiens (metagenomic species pangenome msp_1412)
Subsystem of Gut microbiome atlas model msp_1412, a genome-scale metabolic model of Prevotella disiens (metagenomic species pangenome msp_1412). It holds 10 reactions.
The model file names no subsystems; reactions are grouped by the subsystem or pathway that their identifiers have in BiGG, VMH, KEGG or MetaCyc, so a group may be only a fragment of its pathway.

reaction | equation | compartment | EC | gene rule | PMID
N-(5-Phospho-D-ribosyl)anthranilate:pyrophosphate | Anthranilate + PRPP -> PPi + N-5-phosphoribosyl-anthranilate | cytosol | 2.4.2.18 | - | -
Phosphoenolpyruvate:D-erythrose-4-phosphate | H2O + Phosphoenolpyruvate + D-Erythrose4-phosphate -> Phosphate + H+ + DAHP | cytosol | 2.5.1.54, 4.1.2.15 | - | -
2-Dehydro-3-deoxy-D-arabino-heptonate 7-phosphate phosphate-lyase | DAHP -> Phosphate + H+ + 5-Dehydroquinate | cytosol | 4.2.3.4, 4.6.1.3 | - | -
3-Dehydroquinate hydro-lyase | 5-Dehydroquinate -> H2O + 3-Dehydroshikimate | cytosol | 4.2.1.10 | - | -
Shikimate:NADP+ 5-oxidoreductase | NADP + Shikimate <-> NADPH + H+ + 3-Dehydroshikimate | cytosol | 1.1.1.25, 1.1.1.282 | - | -
ATP:shikimate 3-phosphotransferase | ATP + Shikimate -> ADP + 3-phosphoshikimate | cytosol | 2.7.1.71 | - | -
Phosphoenolpyruvate:3-phosphoshikimate | Phosphoenolpyruvate + 3-phosphoshikimate <-> Phosphate + H+ + 5-O--1-Carboxyvinyl-3-phosphoshikimate | cytosol | 2.5.1.19 | - | -
5-O-(1-Carboxyvinyl)-3-phosphoshikimate phosphate-lyase | 5-O--1-Carboxyvinyl-3-phosphoshikimate -> Phosphate + H+ + Chorismate | cytosol | 4.2.3.5 | - | -
Chorismate pyruvatemutase | Chorismate -> Prephenate | cytosol | 5.4.99.5 | - | -
1-(2-Carboxyphenylamino)-1-deoxy-D-ribulose-5-phosphate | H+ + 1-(2-carboxyphenylamino)-1-deoxyribulose 5-phosphate -> H2O + CO2 + Indoleglycerol phosphate | cytosol | 4.1.1.48 | - | -